alkane biosynthesis I in an organism or community that the file does not name
Subsystem of PC (cumbof/muODE), a genome-scale metabolic model of an organism or community that the file does not name. It holds 4 reactions and 1 gene.

1. myristate-[acyl-carrier-protein] ligase (rxn08014_c0), EC 6.2.1.20
   ATP + ACP + Myristic acid → H+ + AMP + PPi + Myristoyl-ACP  (cytosol)
   Genes: CP102288_1_2608

2. laurate-[acyl-carrier-protein] ligase (rxn08020_c0), EC 6.2.1.20
   ATP + ACP + ddca → H+ + AMP + PPi + Dodecanoyl-ACP  (cytosol)
   Genes: CP102288_1_2608

3. acyl-[acyl-carrier-protein] synthetase  (n-C10:0) (rxn08021_c0), EC 6.2.1.20
   ATP + ACP + Decanoate → H+ + AMP + PPi + Decanoyl-ACP  (cytosol)
   Genes: CP102288_1_2608

4. acyl-[acyl-carrier-protein] synthetase  (n-C8:0) (rxn08022_c0), EC 6.2.1.20
   ATP + ACP + octanoate → H+ + AMP + PPi + Octanoyl-ACP  (cytosol)
   Genes: CP102288_1_2608